Biosynthesis of various plant secondary metabolites - Cupriavidus sp. ISTL7
KEGG pathway cupr00999
Organism: Cupriavidus sp. ISTL7 (Prokaryotes > Bacteria > Betaproteobacteria > Cupriavidus)
Projected from a reference pathway through KEGG orthologs, so not all of it need apply to this organism.
Only part of this genome's gene assignments is listed here.
Class: Metabolism > Biosynthesis of other secondary metabolites

[Reactions]
* 3-Dehydroshikimate => 3,5-Dehydroshikimate. 3-Dehydroshikimate + NADP+ <=> 3,5-Dehydroshikimate + NADPH + H+ (R12885, EC 1.1.1.25). Catalysed by shikimate dehydrogenase: aroE (IC580_12280).
